# Cardiolipin Biosynthesis CL(15:0/i-15:0/21:0/21:0) (SMP0663467)

Organism: Rattus norvegicus
Category: Metabolite Pathway / Metabolic
Propagated by homology from SMP0222954

## Summary
Cardiolipin (CL) is an important component of the inner mitochondrial membrane where it constitutes about 20% of the total lipid composition. It is essential for the optimal function of numerous enzymes that are involved in mitochondrial energy metabolism (Wikipedia). Cardiolipin biosynthesis occurs mainly in the mitochondria, but there also exists an alternative synthesis route for CDP-diacylglycerol that takes place in the endoplasmic reticulum. This second route may supplement this pathway. All membrane-localized enzymes are coloured dark green in the image. First, dihydroxyacetone phosphate (or glycerone phosphate) from glycolysis is used by the cytosolic enzyme glycerol-3-phosphate dehydrogenase [NAD(+)] to synthesize sn-glycerol 3-phosphate. Second, the mitochondrial outer membrane enzyme glycerol-3-phosphate acyltransferase esterifies an acyl-group to the sn-1 position of sn-glycerol 3-phosphate to form 1-acyl-sn-glycerol 3-phosphate (lysophosphatidic acid or LPA). Third, the enzyme 1-acyl-sn-glycerol-3-phosphate acyltransferase converts LPA into phosphatidic acid (PA or 1,2-diacyl-sn-glycerol 3-phosphate) by esterifying an acyl-group to the sn-2 position of the glycerol backbone. PA is then transferred to the inner mitochondrial membrane to continue cardiolipin synthesis. Fourth, magnesium-dependent phosphatidate cytidylyltransferase catalyzes the conversion of PA into CDP-diacylglycerol. Fifth, CDP-diacylglycerol--glycerol-3-phosphate 3-phosphatidyltransferase synthesizes phosphatidylglycerophosphate (PGP). Sixth, phosphatidylglycerophosphatase and protein-tyrosine phosphatase dephosphorylates PGP to form phosphatidylglycerol (PG). Last, cardiolipin synthase catalyzes the synthesis of cardiolipin by transferring a phosphatidyl group from a second CDP-diacylglycerol to PG. It requires a divalent metal cation cofactor.

## References
PMID 15057822, PMID 22673903, PMID 15489334, PMID 15632090